568703.30 (emmamglass/ProbioticsAndWomensHealth): genome-scale metabolic model of Lacticaseibacillus rhamnosus GG
File 568703.30.sbml in the GitHub repository emmamglass/ProbioticsAndWomensHealth.

The model has 1057 reactions, 1134 metabolites and 915 genes. Metabolites by compartment: cytosol 1084, extracellular 50.
The model file names no subsystems; reactions are grouped by the subsystem or pathway that their identifiers have in BiGG, VMH, KEGG or MetaCyc, so a group may be only a fragment of its pathway.

Subsystems (reactions, genes):
- Reactions with no subsystem: 95, 114
- Purine metabolism: 80, 84
- Pyrimidine metabolism: 65, 46
- Exchange and demand reactions: 51, 0
- Transport: 41, 0
- Fatty acid biosynthesis: 35, 16
- Glycolysis / Gluconeogenesis: 30, 62
- Galactose metabolism: 26, 49
- Cysteine and methionine metabolism: 24, 27
- Pentose phosphate pathway: 21, 36
- Alanine, aspartate and glutamate metabolism: 19, 23
- Porphyrin and chlorophyll metabolism: 19, 18
- Fructose and mannose metabolism: 19, 73
- Ubiquinone and other terpenoid-quinone biosynthesis: 17, 20
- Glycine, serine and threonine metabolism: 17, 21
- Starch and sucrose metabolism: 16, 25
- Glycerophospholipid metabolism: 16, 15
- Nicotinate and nicotinamide metabolism: 15, 22
- Arginine and proline metabolism: 15, 18
- Phenylalanine metabolism: 15, 21
- One carbon pool by folate: 14, 12
- Amino sugar and nucleotide sugar metabolism: 14, 18
- Terpenoid backbone biosynthesis: 13, 13
- Pentose and glucuronate interconversions: 13, 17
- Valine, leucine and isoleucine degradation: 13, 7
- Pyruvate metabolism: 12, 21
- Phenylalanine, tyrosine and tryptophan biosynthesis: 12, 20
- Histidine metabolism: 11, 14
- Lysine biosynthesis: 11, 21
- Glycerolipid metabolism: 10, 20
- Pantothenate and CoA biosynthesis: 10, 6
- Inositol phosphate metabolism: 10, 12
- Glyoxylate and dicarboxylate metabolism: 9, 16
- Thiamine metabolism: 9, 10
- Chlorocyclohexane and chlorobenzene degradation: 9, 7
- Drug metabolism - other enzymes: 9, 10
- Fatty acid elongation: 9, 3
- Selenocompound metabolism: 8, 23
- Tryptophan metabolism: 8, 9
- Peptidoglycan biosynthesis: 8, 8
- Streptomycin biosynthesis: 7, 21
- Vitamin B6 metabolism: 7, 7
- Aminobenzoate degradation: 7, 11
- Methane metabolism: 6, 12
- Benzoate degradation: 6, 9
- Xylene degradation: 6, 3
- Riboflavin metabolism: 5, 14
- Butanoate metabolism: 5, 4
- Limonene and pinene degradation: 5, 6
- Nitrogen metabolism: 5, 8
- Glutathione metabolism: 5, 5
- Toluene degradation: 5, 3
- Chloroalkane and chloroalkene degradation: 5, 5
- Folate biosynthesis: 5, 2
- Sulfur metabolism: 5, 5
- Tyrosine metabolism: 4, 5
- Propanoate metabolism: 4, 10
- Biotin metabolism: 4, 3
- Sphingolipid metabolism: 4, 7
- Primary bile acid biosynthesis: 4, 1
- Synthesis and degradation of ketone bodies: 3, 3
- Nitrotoluene degradation: 3, 2
- D-Alanine metabolism: 3, 5
- beta-Alanine metabolism: 3, 2
- Phenylpropanoid biosynthesis: 3, 3
- Carbon fixation in photosynthetic organisms: 3, 10
- Citrate cycle (TCA cycle): 3, 3
- Fatty Acid Degradation: 3, 5
- Drug metabolism - cytochrome P450: 3, 2
- Fluorobenzoate degradation: 3, 2
- Ether lipid metabolism: 3, 2
- D-Glutamine and D-glutamate metabolism: 2, 2
- Aminoacyl-tRNA biosynthesis: 2, 3
- Styrene degradation: 2, 4
- Ascorbate and aldarate metabolism: 2, 11
- Cyanoamino acid metabolism: 2, 2
- Taurine and hypotaurine metabolism: 2, 5
- Caprolactam degradation: 2, 6
- Valine, leucine and isoleucine biosynthesis: 2, 1
- Lipoic acid metabolism: 2, 2
- N-Glycan biosynthesis: 2, 2
- Arachidonic acid metabolism: 2, 1
- Naphthalene degradation: 2, 3
- archaetidylserine and archaetidylethanolamine biosynthesis: 2, 0
- citrate lyase activation: 1, 3
- glycerol degradation V: 1, 5
- Biosynthesis of unsaturated fatty acids: 1, 4
- superpathway of seleno-compound metabolism: 1, 1
- Butirosin and neomycin biosynthesis: 1, 1
- Biosynthesis of vancomycin group antibiotics: 1, 1
- Phosphonate and phosphinate metabolism: 1, 1
- pyruvate fermentation to acetate and lactate I: 1, 4
- superpathway of cytosolic glycolysis (plants), pyruvate dehydrogenase and TCA cycle: 1, 1
- cyanate degradation: 1, 3
- Biosynthesis of ansamycins: 1, 3
- Flavone and flavonol biosynthesis: 1, 1
- trehalose degradation I (low osmolarity): 1, 3
- ribose phosphorylation: 1, 1
- Lysine degradation: 1, 1
- base-degraded thiamine salvage: 1, 1
- Metabolism of xenobiotics by cytochrome P450: 1, 2
- Retinol metabolism: 1, 2
- molybdenum cofactor biosynthesis: 1, 3
- Biosynthesis of type II polyketide products: 1, 1
- lactose degradation II: 1, 1
- superpathway of (Kdo)2-lipid A biosynthesis: 1, 1
- Steroid hormone biosynthesis: 1, 1
- fructoselysine and psicoselysine degradation: 1, 1
- unsaturated, even numbered fatty acid beta-oxidation: 1, 1
- S-methyl-5'-thioadenosine degradation III: 1, 1
- Carbon fixation pathways in prokaryotes: 1, 1
- Steroid biosynthesis: 1, 1
- nitrate reduction I (denitrification): 1, 0
- indole-3-acetate degradation: 1, 0
- poly(ribitol phosphate) wall teichoic acid biosynthesis I (B. subtilis): 1, 0
- iron reduction and absorption: 1, 0
- enterobacterial common antigen biosynthesis: 1, 0
- 4-aminophenol degradation: 1, 0
- rubber biosynthesis: 1, 0
- L-methionine biosynthesis IV (archaea): 1, 0
- Bisphenol degradation: 1, 0
- L-lysine biosynthesis I: 1, 0
- assimilatory sulfate reduction II: 1, 0
- catechol degradation to 2-hydroxypentadienoate I: 1, 0
- superpathway of aromatic compound degradation via 3-oxoadipate: 1, 0
- nitrite-dependent anaerobic methane oxidation: 1, 0
- nitrogen fixation II (flavodoxin): 1, 0
- hydrogen production I: 1, 0
- nitrogen fixation I (ferredoxin): 1, 0
- 1,3-propanediol biosynthesis (engineered): 1, 0

Biomass reaction Biomass Reaction: 0.4 Protein biosynthesis + 0.15 RNA transcription + 0.05 DNA replication + 0.05 Lipid + 0.2 Cell Wall polymer + 0.2 Cofactor Pool + 20 H2O + 20 ATP => Biomass + 20 ADP + 20 Phosphate